One subsystem of EMBL GEMs Halomonas pantelleriensis AAP, a genome-scale metabolic model of Halomonas pantelleriensis AAP: 11 reactions and 19 genes.
The model file names no subsystems; reactions are grouped by the subsystem or pathway that their identifiers have in BiGG, VMH, KEGG or MetaCyc, so a group may be only a fragment of its pathway.

reaction | equation | compartment | EC | gene rule | PMID
Oxoglutarate dehydrogenase (dihydrolipoamide S-succinyltransferase) | CoA + S Succinyldihydrolipoamide => Succinyl-CoA + Dihydrolipoamide | cytosol | 2.3.1.61 | WP_089657674.1 | -
Succinyl-CoA synthetase (ADP-forming) | ATP + CoA + Succinate <=> ADP + Phosphate + Succinyl-CoA | cytosol | 6.2.1.5 | WP_089657676.1 and WP_089657677.1 | -
Fumarase | Fumarate + H2O <=> L-Malate | cytosol | 4.2.1.2 | WP_089656760.1 or WP_089658224.1 | -
Malate dehydrogenase | L-Malate + NAD+ <=> H+ + NADH + Oxaloacetate | cytosol | 1.1.1.37 | WP_089656423.1 or WP_089660600.1 | -
Citrate synthase | Acetyl-CoA + H2O + Oxaloacetate => Citrate + CoA + H+ | cytosol | 2.3.3.3 | WP_089657668.1 | -
Aconitase | Citrate <=> Isocitrate | cytosol | 4.2.1.3 | WP_089657304.1 or WP_089658263.1 or WP_089658921.1 | -
Aconitase (half-reaction B, Isocitrate hydro-lyase) | Cis-Aconitate + H2O <=> Isocitrate | cytosol | 4.2.1.3 | WP_089658263.1 or WP_089658921.1 or WP_089659186.1 | -
Isocitrate dehydrogenase (NADP) | Isocitrate + NADP+ <=> 2-Oxoglutarate + CO2 + NADPH | cytosol | 1.1.1.42 | WP_089657725.1 | -
2-Oxogluterate dehydrogenase | 2-Oxoglutarate + CoA + NAD+ => CO2 + NADH + Succinyl-CoA | cytosol | 2.3.1.61 | WP_089657673.1 and WP_089657674.1 and WP_089657675.1 | -
Aconitase (half-reaction A, Citrate hydro-lyase) | Citrate <=> Cis-Aconitate + H2O | cytosol | 4.2.1.3 | WP_089658263.1 or WP_089658921.1 or WP_089659186.1 | -
Succinate dehydrogenase | FADH2 + Fumarate => FAD + Succinate | cytosol | 1.3.5.1 | WP_089657669.1 and WP_089657670.1 and WP_089657671.1 and WP_089657672.1 | -

Genes: WP_089657304.1, WP_089658263.1, WP_089658921.1, WP_089659186.1, WP_089657674.1, WP_089657673.1, WP_089657675.1, WP_089657668.1, WP_089656760.1, WP_089658224.1, WP_089657725.1, WP_089656423.1, WP_089660600.1, WP_089657669.1, WP_089657670.1, WP_089657671.1, WP_089657672.1, WP_089657676.1, WP_089657677.1

Subsystem: Citric Acid Cycle